Fructose and mannose metabolism in an organism or community that the file does not name
Subsystem of NP_bin_67_pep (JianfengLiu1/Biohydrogen_GEMs_iMeta), a genome-scale metabolic model of an organism or community that the file does not name. It holds 6 reactions and 6 genes.
The model file names no subsystems; reactions are grouped by the subsystem or pathway that their identifiers have in BiGG, VMH, KEGG or MetaCyc, so a group may be only a fragment of its pathway.

reaction | equation | compartment | EC | gene rule | PMID
CD6P | CTP + D-Fructose 6-phosphate → CDP + D-Fructose 1,6-bisphosphate + H+ | cytosol | - | NP_bin_67_GM000137 | -
FBA2: D Fructose 1 phosphate D glyceraldehyde 3 phosphate lyase | D-Fructose 1-phosphate ⇌ Dihydroxyacetone phosphate + D-Glyceraldehyde | cytosol | 4.1.2.13 | NP_bin_67_GM000138 | -
ID6P | D-Fructose 6-phosphate + ITP → D-Fructose 1,6-bisphosphate + H+ + IDP | cytosol | - | NP_bin_67_GM000137 | -
MAN1PT: Mannose 1 phosphate guanylyltransferase | GTP + H+ + D-Mannose 1-phosphate → GDP-D-mannose + Diphosphate | cytosol | 2.7.7.13 | NP_bin_67_GM001298 | -
SBTD_D2: D sorbitol dehydrogenase  D fructose producing | NAD+ + D-Sorbitol → D-Fructose + H+ + NADH | cytosol | 1.1.1.14, 1.1.1.15 | NP_bin_67_GM000015 or NP_bin_67_GM001685 or NP_bin_67_GM001771 | -
r0191: UTP:D-fructose-6-phosphate 1-phosphotransferase EC:2.7.1.11 | D-Fructose 6-phosphate + UTP → D-Fructose 1,6-bisphosphate + H+ + UDP | cytosol | - | NP_bin_67_GM000137 | -

Genes: NP_bin_67_GM000137, NP_bin_67_GM000138, NP_bin_67_GM001298, NP_bin_67_GM000015, NP_bin_67_GM001685, NP_bin_67_GM001771